One subsystem of Model Exported from COBRA Toolbox (hongzhonglu/yeast_GEM_multi_omics_analysis), a genome-scale metabolic model of Saccharomyces cerevisiae S288C: 18 reactions and 13 genes.

reaction | equation | compartment | EC | gene rule | PMID
2-deoxy-D-arabino-heptulosonate 7-phosphate synthetase | D-erythrose 4-phosphate + H2O + phosphoenolpyruvate -> 7-phospho-2-dehydro-3-deoxy-D-arabino-heptonic acid + phosphate | cytoplasm | - | ARO3 [YDR035W] or ARO4 [YBR249C] | -
3-deoxy-D-arabino-heptulosonate 7-phosphate synthetase | D-erythrose 4-phosphate + H2O + phosphoenolpyruvate -> 7-phospho-2-dehydro-3-deoxy-D-arabino-heptonic acid + phosphate | cytoplasm | - | ARO4 [YBR249C] or ARO3 [YDR035W] | -
3-dehydroquinate synthase | 7-phospho-2-dehydro-3-deoxy-D-arabino-heptonic acid -> 3-dehydroquinate + phosphate | cytoplasm | - | ARO1 [YDR127W] | -
3-dehydroquinate dehydratase | 3-dehydroquinate -> 3-dehydroshikimate + H2O | cytoplasm | - | ARO1 [YDR127W] | -
shikimate dehydrogenase | 3-dehydroshikimate + H+ + NADPH -> NADP(+) + shikimate | cytoplasm | - | ARO1 [YDR127W] | -
prephenate dehydrogenase (NADP) | NADP(+) + prephenate -> 3-(4-hydroxyphenyl)pyruvate + CO2 + NADPH | cytoplasm | - | TYR1 [YBR166C] | -
shikimate kinase | ATP + shikimate -> 3-phosphoshikimic acid + ADP + H+ | cytoplasm | - | ARO1 [YDR127W] | -
3-phosphoshikimate 1-carboxyvinyltransferase | 3-phosphoshikimic acid + phosphoenolpyruvate -> 5-O-(1-carboxyvinyl)-3-phosphoshikimic acid + phosphate | cytoplasm | - | ARO1 [YDR127W] | -
chorismate synthase | 5-O-(1-carboxyvinyl)-3-phosphoshikimic acid -> chorismate + phosphate | cytoplasm | - | ARO2 [YGL148W] | -
anthranilate synthase | chorismate + L-glutamine -> anthranilate + H+ + L-glutamate + pyruvate | cytoplasm | - | TRP2 [YER090W] and TRP3 [YKL211C] | -
anthranilate phosphoribosyltransferase | anthranilate + PRPP -> diphosphate + N-(5-phospho-beta-D-ribosyl)anthranilate | cytoplasm | - | TRP4 [YDR354W] | -
phosphoribosylanthranilate isomerase | N-(5-phospho-beta-D-ribosyl)anthranilate -> 1-(2-carboxyphenylamino)-1-deoxy-D-ribulose 5-phosphate | cytoplasm | - | TRP1 [YDR007W] | -
indole-3-glycerol-phosphate synthase | 1-(2-carboxyphenylamino)-1-deoxy-D-ribulose 5-phosphate + H+ -> 1-C-(indol-3-yl)glycerol 3-phosphate + CO2 + H2O | cytoplasm | - | TRP3 [YKL211C] | -
tryptophan synthase (indoleglycerol phosphate) | 1-C-(indol-3-yl)glycerol 3-phosphate + L-serine -> glyceraldehyde 3-phosphate + H2O + L-tryptophan | cytoplasm | - | TRP5 [YGL026C] | -
tryptophan transaminase | 2-oxoglutarate + L-tryptophan -> indole-3-pyruvate + L-glutamate | cytoplasm | - | ARO8 [YGL202W] | -
phenylalanine transaminase | 2-oxoglutarate + L-phenylalanine <-> keto-phenylpyruvate + L-glutamate | cytoplasm | - | ARO8 [YGL202W] | -
chorismate mutase | chorismate -> prephenate | cytoplasm | - | ARO7 [YPR060C] | -
prephenate dehydratase | H+ + prephenate -> CO2 + H2O + keto-phenylpyruvate | cytoplasm | - | PHA2 [YNL316C] | -

Genes: ARO3, ARO4, ARO1, TRP4, TRP2, TRP3, ARO7, ARO2, ARO8, TRP1, PHA2, TYR1, TRP5

Subsystem: Phenylalanine, tyrosine and tryptophan biosynthesis